One subsystem of KBase model GCF_000215745.1, a genome-scale metabolic model of Klebsiella aerogenes KCTC 2190: 15 reactions and 11 genes.
The model file names no subsystems; reactions are grouped by the subsystem or pathway that their identifiers have in BiGG, VMH, KEGG or MetaCyc, so a group may be only a fragment of its pathway.

1. 5,6,7,8-tetrahydrobiopterin:NAD+ oxidoreductase, EC 1.5.1.34, 1.6.99.7
   NADH + H+ + Dihydrobiopterin <-> NAD + Tetrahydrobiopterin  (cytosol)
   Genes: EAE_13465

2. 5,6,7,8-tetrahydrobiopterin:NADP+ oxidoreductase, EC 1.5.1.34
   NADPH + H+ + Dihydrobiopterin <-> NADP + Tetrahydrobiopterin  (cytosol)
   Genes: EAE_13465

3. chorismate:L-glutamine aminotransferase, EC 2.6.1.85
   L-Glutamine + Chorismate <-> L-Glutamate + ADC  (cytosol)
   Genes: EAE_05090 or EAE_21420 or EAE_22580

4. 7,8-dihydropteroate:L-glutamate ligase (ADP-forming), EC 6.3.2.12, 6.3.2.17
   ATP + L-Glutamate + Dihydropteroate -> ADP + Phosphate + H+ + Dihydrofolate  (cytosol)
   Genes: EAE_24575

5. Tetrahydrofolate:L-glutamate gamma-ligase (ADP-forming), EC 6.3.2.17
   ATP + L-Glutamate + Tetrahydrofolate -> ADP + Phosphate + H+ + THF-L-glutamate  (cytosol)
   Genes: EAE_24575

6. 4-amino-4-deoxychorismate pyruvate-lyase, EC 4.1.3.38
   ADC -> Pyruvate + H+ + ABEE  (cytosol)
   Genes: EAE_16390

7. 2-amino-4-hydroxy-6-hydroxymethyl-7,8-dihydropteridine-diphosphate:4-aminobenzoate 2-amino-4-hydroxydihydropteridine-6-methenyltransferase, EC 2.5.1.15
   ABEE + 2-Amino-4-hydroxy-6-hydroxymethyl-7-8-dihydropteridinediphosphate -> PPi + H+ + Dihydropteroate  (cytosol)
   Genes: EAE_04320

8. 2-amino-4-hydroxy-6-hydroxymethyl-7,8-dihydropteridine:4-aminobenzoate 2-amino-4-hydroxydihydropteridine-6-methenyltransferase, EC 2.5.1.15
   ABEE + 6-hydroxymethyl dihydropterin <-> H2O + Dihydropteroate  (cytosol)
   Genes: EAE_04320

9. GTP 8,9-hydrolase, EC 3.5.4.16
   H2O + GTP -> Formamidopyrimidine nucleoside triphosphate  (cytosol)
   Genes: EAE_23955

10. formamidopyrimidine nucleoside triphosphate amidohydrolase, EC 3.5.4.16
   H2O + Formamidopyrimidine nucleoside triphosphate <-> Formate + H+ + 2,5-Diaminopyrimidine nucleoside triphosphate  (cytosol)
   Genes: EAE_23955

11. 2,5-Diaminopyrimidine nucleoside triphosphate mutase, EC 3.5.4.16
   2,5-Diaminopyrimidine nucleoside triphosphate <-> 2,5-Diamino-6-(5'-triphosphoryl-3',4'-trihydroxy-2'-oxopentyl)- amino-4-oxopyrimidine  (cytosol)
   Genes: EAE_23955

12. 2-Amino-4-hydroxy-6-(erythro-1,2,3-trihydroxypropyl) dihydropteridine triphosphate hydrolase, EC 3.5.4.16
   2,5-Diamino-6-(5'-triphosphoryl-3',4'-trihydroxy-2'-oxopentyl)- amino-4-oxopyrimidine -> H2O + 7,8-Dihydroneopterin 3'-triphosphate  (cytosol)
   Genes: EAE_23955

13. 2-Amino-4-hydroxy-6-(erythro-1,2,3-trihydroxypropyl) dihydropteridine triphosphate phosphohydrolase (alkaline optimum), EC 3.1.3.1
   3 H2O + 7,8-Dihydroneopterin 3'-triphosphate -> 3 Phosphate + 3 H+ + Dihydroneopterin  (cytosol)
   Genes: EAE_12370

14. 2-amino-4-hydroxy-6-(D-erythro-1,2,3-trihydroxypropyl)-7,8-dihydropteridine glycolaldehyde-lyase, EC 4.1.2.25
   Dihydroneopterin <-> Glycolaldehyde + 6-hydroxymethyl dihydropterin  (cytosol)
   Genes: EAE_03660

15. ATP:2-amino-4-hydroxy-6-hydroxymethyl-7,8-dihydropteridine 6'-pyrophosphotransferase, EC 2.7.6.3
   ATP + 6-hydroxymethyl dihydropterin <-> AMP + H+ + 2-Amino-4-hydroxy-6-hydroxymethyl-7-8-dihydropteridinediphosphate  (cytosol)
   Genes: EAE_11500

Genes: EAE_04320, EAE_03660, EAE_23955, EAE_11500, EAE_12370, EAE_13465, EAE_16390, EAE_05090, EAE_21420, EAE_22580, EAE_24575

Subsystem: Folate biosynthesis